AGORA2 Blautia nov ERR1204049: Pyrimidine synthesis
Organism: Blautia nov ERR1204049
12 reactions and 18 genes.

reaction | equation | compartment | EC | gene rule | PMID
CBPS: Carbamoyl-Phosphate Synthase (Glutamine-Hydrolysing) | 2 ATP + L-glutamine + H2O + Bicarbonate → 2 ADP + Carbamoyl phosphate + L-glutamate + 2 H+ + phosphate | cytosol | 6.3.5.5 | ERR1204049.contigs.RAST.CDS.510 and ERR1204049.contigs.RAST.CDS.509 | -
ASPCT: aspartate carbamoyltransferase | L-aspartate + Carbamoyl phosphate → N-Carbamoyl-L-aspartate + H+ + phosphate | cytosol | 2.1.3.2 | ERR1204049.contigs.RAST.CDS.1977 or ERR1204049.contigs.RAST.CDS.1978 | -
DHORTS: Dihydroorotase | (S)-dihydroorotate + H2O ⇌ N-Carbamoyl-L-aspartate + H+ | cytosol | 3.5.2.3 | ERR1204049.contigs.RAST.CDS.1011 | -
CTPS2: CTP Synthase (Glutamine) | ATP + L-glutamine + H2O + UTP → ADP + CTP + L-glutamate + 2 H+ + phosphate | cytosol | 6.3.4.2 | ERR1204049.contigs.RAST.CDS.2109 | -
DHORD2: dihydoorotic acid dehydrogenase (quinone8) | (S)-dihydroorotate + Ubiquinone-8 → Orotate + Ubiquinol-8 | cytosol | 1.3.5.2 | ERR1204049.contigs.RAST.CDS.785 and ERR1204049.contigs.RAST.CDS.786 | -
OROTPT: Orotidine-5-phosphate pyrophosphate phosphoribosyltransferase | Orotate + 5-Phospho-alpha-D-ribose 1-diphosphate → Orotidine 5-phosphate + Diphosphate | cytosol | 2.4.2.10 | ERR1204049.contigs.RAST.CDS.788 | -
OMPDC: Orotidine-5-Phosphate Decarboxylase | H+ + Orotidine 5-phosphate → CO2 + UMP | cytosol | 4.1.1.23 | ERR1204049.contigs.RAST.CDS.784 | -
DHORD5: dihydroorotic acid (menaquinone-8) | (S)-dihydroorotate + Menaquinone 8 → Menaquinol 8 + Orotate | cytosol | 1.3.5.2 | ERR1204049.contigs.RAST.CDS.786 and ERR1204049.contigs.RAST.CDS.785 | -
URIK1: Uridine Kinase (ATP:Uridine) | ATP + Uridine → ADP + H+ + UMP | cytosol | 2.7.1.213, 2.7.1.48 | ERR1204049.contigs.RAST.CDS.1980 | -
URIK2: uridine kinase (GTP:Uridine) | GTP + Uridine → GDP + H+ + UMP | cytosol | 2.7.1.48 | ERR1204049.contigs.RAST.CDS.1980 | -
URIK3: uridine kinase (ITP:Uridine) | ITP(3-) + Uridine → H+ + IDP(3-) + UMP | cytosol | 2.7.1.48 | ERR1204049.contigs.RAST.CDS.1980 | -
YUMPS: yUMP synthetase | alpha-D-Ribose 5-phosphate + uracil ⇌ H2O + Pseudouridine 5-phosphate | cytosol | 4.2.1.70 | (ERR1204049.contigs.RAST.CDS.1960 and ERR1204049.contigs.RAST.CDS.3271) or unknown genes and (ERR1204049.contigs.RAST.CDS.2020 or ERR1204049.contigs.RAST.CDS.2665 or ERR1204049.contigs.RAST.CDS.2121) and ERR1204049.contigs.RAST.CDS.729 and ERR1204049.contigs.RAST.CDS.2632) | -

Genes: ERR1204049.contigs.RAST.CDS.1977, ERR1204049.contigs.RAST.CDS.1978, ERR1204049.contigs.RAST.CDS.510, ERR1204049.contigs.RAST.CDS.509, ERR1204049.contigs.RAST.CDS.2109, ERR1204049.contigs.RAST.CDS.785, ERR1204049.contigs.RAST.CDS.786, ERR1204049.contigs.RAST.CDS.1011, ERR1204049.contigs.RAST.CDS.784, ERR1204049.contigs.RAST.CDS.788, ERR1204049.contigs.RAST.CDS.1980, ERR1204049.contigs.RAST.CDS.1960, ERR1204049.contigs.RAST.CDS.3271, ERR1204049.contigs.RAST.CDS.2020, ERR1204049.contigs.RAST.CDS.2665, ERR1204049.contigs.RAST.CDS.2121, ERR1204049.contigs.RAST.CDS.729, ERR1204049.contigs.RAST.CDS.2632